ecModel (SysBioChalmers/EnzymeConstrained_humanModels): Propanoate metabolism
Organism: Homo sapiens
70 reactions and 33 genes.

reaction | equation | compartment | EC | gene rule | PMID
(No1) | 2-oxobutyrate [mitochondria] + CoA [mitochondria] + NAD+ [mitochondria] + 4.8393e-07 prot_P09622 [extracellular] + 4.8393e-07 prot_P11182 [extracellular] + 4.8393e-07 prot_P12694 [extracellular] + 4.8393e-07 prot_P21953 [extracellular] => CO2 [mitochondria] + NADH [mitochondria] + propanoyl-CoA [mitochondria] | several | - | BCKDHB and DLD and DBT and BCKDHA | -
(arm) | FAD + propanoyl-CoA => pmet_HMR_3212 | mitochondria | - | ACAD10 or ACADM or ACADS or ACAD8 or ACAD9 or ACADSB or ACAD11 | -
(No1) | pmet_HMR_3212 [mitochondria] + 2.8637e-08 prot_Q6JQN1 [extracellular] => acrylyl-CoA [mitochondria] + FADH2 [mitochondria] | several | - | ACAD10 | -
(reversible) (arm) | acrylyl-CoA + FADH2 => pmet_HMR_3212_REV | mitochondria | - | ACAD10 or ACADM or ACADS or ACAD8 or ACAD9 or ACADSB or ACAD11 | -
(reversible) (No1) | 2.8637e-08 prot_Q6JQN1 [extracellular] + pmet_HMR_3212_REV [mitochondria] => FAD [mitochondria] + propanoyl-CoA [mitochondria] | several | - | ACAD10 | -
(No1) | AMP [mitochondria] + PPi [mitochondria] + propanoyl-CoA [mitochondria] + 2.9551e-08 prot_Q9NR19 [extracellular] => ATP [mitochondria] + CoA [mitochondria] + propanoate [mitochondria] | several | - | ACSS2 | -
(No1) | ATP [mitochondria] + H+ [mitochondria] + propanoate [mitochondria] + 2.7612e-06 prot_Q9NR19 [extracellular] => PPi [mitochondria] + propinol adenylate [mitochondria] | several | - | ACSS2 | -
(reversible) (No1) | PPi [mitochondria] + propinol adenylate [mitochondria] + 2.9551e-08 prot_Q9NR19 [extracellular] => ATP [mitochondria] + H+ [mitochondria] + propanoate [mitochondria] | several | - | ACSS2 | -
(reversible) (No1) | ATP [mitochondria] + CoA [mitochondria] + propanoate [mitochondria] + 1.917e-06 prot_Q9NR19 [extracellular] => AMP [mitochondria] + PPi [mitochondria] + propanoyl-CoA [mitochondria] | several | - | ACSS2 | -
Formation of 2-Methyl-3-Oxo-Valeryl Coa (No1) | 2 propanoyl-CoA [mitochondria] + 3.0864e-07 prot_P24752 [extracellular] => CoA [mitochondria] + 2-Methyl-3-Oxo-Valeryl Coenzyme A [mitochondria] | several | - | ACAT1 | -
Formation of 2-Methyl-3-Oxo-Valeryl Coa (reversible) (No1) | CoA [mitochondria] + 2-Methyl-3-Oxo-Valeryl Coenzyme A [mitochondria] + 9.4162e-06 prot_P24752 [extracellular] => 2 propanoyl-CoA [mitochondria] | several | - | ACAT1 | -
(reversible) (No2) | 1.4468e-05 prot_P11310 [extracellular] + pmet_HMR_3212_REV [mitochondria] => FAD [mitochondria] + propanoyl-CoA [mitochondria] | several | - | ACADM | -
(reversible) (No3) | 6.825e-06 prot_P16219 [extracellular] + pmet_HMR_3212_REV [mitochondria] => FAD [mitochondria] + propanoyl-CoA [mitochondria] | several | - | ACADS | -
(reversible) (No4) | 2.8637e-08 prot_Q9UKU7 [extracellular] + pmet_HMR_3212_REV [mitochondria] => FAD [mitochondria] + propanoyl-CoA [mitochondria] | several | - | ACAD8 | -
(reversible) (No5) | 2.8637e-08 prot_Q9H845 [extracellular] + pmet_HMR_3212_REV [mitochondria] => FAD [mitochondria] + propanoyl-CoA [mitochondria] | several | - | ACAD9 | -
(reversible) (No6) | 6.825e-06 prot_P45954 [extracellular] + pmet_HMR_3212_REV [mitochondria] => FAD [mitochondria] + propanoyl-CoA [mitochondria] | several | - | ACADSB | -
(reversible) (No7) | 2.8637e-08 prot_Q709F0 [extracellular] + pmet_HMR_3212_REV [mitochondria] => FAD [mitochondria] + propanoyl-CoA [mitochondria] | several | - | ACAD11 | -
(No2) | pmet_HMR_3212 [mitochondria] + 1.4468e-05 prot_P11310 [extracellular] => acrylyl-CoA [mitochondria] + FADH2 [mitochondria] | several | - | ACADM | -
(No3) | pmet_HMR_3212 [mitochondria] + 6.825e-06 prot_P16219 [extracellular] => acrylyl-CoA [mitochondria] + FADH2 [mitochondria] | several | - | ACADS | -
(No4) | pmet_HMR_3212 [mitochondria] + 2.8637e-08 prot_Q9UKU7 [extracellular] => acrylyl-CoA [mitochondria] + FADH2 [mitochondria] | several | - | ACAD8 | -
(No5) | pmet_HMR_3212 [mitochondria] + 2.8637e-08 prot_Q9H845 [extracellular] => acrylyl-CoA [mitochondria] + FADH2 [mitochondria] | several | - | ACAD9 | -
(No6) | pmet_HMR_3212 [mitochondria] + 6.825e-06 prot_P45954 [extracellular] => acrylyl-CoA [mitochondria] + FADH2 [mitochondria] | several | - | ACADSB | -
(No7) | pmet_HMR_3212 [mitochondria] + 2.8637e-08 prot_Q709F0 [extracellular] => acrylyl-CoA [mitochondria] + FADH2 [mitochondria] | several | - | ACAD11 | -
(No1) | H+ [cytosol] + malonyl-CoA [cytosol] + 2.0576e-06 prot_O95822 [extracellular] => acetyl-CoA [cytosol] + CO2 [cytosol] | several | - | MLYCD | -
(No1) | H+ [mitochondria] + malonyl-CoA [mitochondria] + 2.0576e-06 prot_O95822 [extracellular] => acetyl-CoA [mitochondria] + CO2 [mitochondria] | several | - | MLYCD | -
(No1) | H+ [peroxisome] + malonyl-CoA [peroxisome] + 2.0576e-06 prot_O95822 [extracellular] => acetyl-CoA [peroxisome] + CO2 [peroxisome] | several | - | MLYCD | -
(No1) | AMP [cytosol] + PPi [cytosol] + propanoyl-CoA [cytosol] + 2.9551e-08 prot_Q9NR19 [extracellular] => ATP [cytosol] + CoA [cytosol] + propanoate [cytosol] | several | - | ACSS2 | -
(No1) | ATP [cytosol] + H+ [cytosol] + propanoate [cytosol] + 2.7612e-06 prot_Q9NR19 [extracellular] => PPi [cytosol] + propinol adenylate [cytosol] | several | - | ACSS2 | -
(reversible) (No1) | CoA [cytosol] + propinol adenylate [cytosol] + 1.917e-06 prot_Q9NR19 [extracellular] => AMP [cytosol] + H+ [cytosol] + propanoyl-CoA [cytosol] | several | - | ACSS2 | -
(No1) | AMP [cytosol] + H+ [cytosol] + propanoyl-CoA [cytosol] + 2.9551e-08 prot_Q9NR19 [extracellular] => CoA [cytosol] + propinol adenylate [cytosol] | several | - | ACSS2 | -
(reversible) (No1) | PPi [cytosol] + propinol adenylate [cytosol] + 2.9551e-08 prot_Q9NR19 [extracellular] => ATP [cytosol] + H+ [cytosol] + propanoate [cytosol] | several | - | ACSS2 | -
Acetate Coenzyme A Ligase (ADP-Forming) (No1) | ATP [cytosol] + CoA [cytosol] + propanoate [cytosol] + 1.917e-06 prot_Q9NR19 [extracellular] => ADP [cytosol] + Pi [cytosol] + propanoyl-CoA [cytosol] | several | - | ACSS2 | -
(reversible) (No1) | ATP [cytosol] + CoA [cytosol] + propanoate [cytosol] + 1.917e-06 prot_Q9NR19 [extracellular] => AMP [cytosol] + PPi [cytosol] + propanoyl-CoA [cytosol] | several | - | ACSS2 | -
(No1) | 3-oxopropanoate [mitochondria] + CoA [mitochondria] + NAD+ [mitochondria] + 2.2046e-05 prot_Q02252 [extracellular] => acetyl-CoA [mitochondria] + CO2 [mitochondria] + NADH [mitochondria] | several | - | ALDH6A1 | -
(No1) | hydracrylate [mitochondria] + NAD+ [mitochondria] + 7.8006e-07 prot_Q15392 [extracellular] => 3-oxopropanoate [mitochondria] + H+ [mitochondria] + NADH [mitochondria] | several | - | DHCR24 | -
(No1) | 3-hydroxypropionyl-CoA [mitochondria] + H2O [mitochondria] + 9.838e-07 prot_Q6NVY1 [extracellular] => CoA [mitochondria] + H+ [mitochondria] + hydracrylate [mitochondria] | several | - | HIBCH | -
(arm) | 3-hydroxypropionyl-CoA + NADP+ => pmet_HMR_9804 | mitochondria | - | HSD3B7 or DHRS2 or HTATIP2 or RDH10 or CBR4 or CTBP1 or RDH13 or BDH2 or HSD11B1L or WWOX or AKR1C1 or ADH5 or AKR1B10 or HSD17B11 or HSD17B8 or RDH14 | -
(No1) | pmet_HMR_9804 [mitochondria] + 0.0015753 prot_Q9H2F3 [extracellular] => H+ [mitochondria] + NADPH [mitochondria] + 3-oxopropionyl-CoA [mitochondria] | several | - | HSD3B7 | -
(reversible) (arm) | H+ + NADPH + 3-oxopropionyl-CoA => pmet_HMR_9804_REV | mitochondria | - | HSD3B7 or DHRS2 or HTATIP2 or RDH10 or CBR4 or CTBP1 or RDH13 or BDH2 or HSD11B1L or WWOX or AKR1C1 or ADH5 or AKR1B10 or HSD17B11 or HSD17B8 or RDH14 | -
(reversible) (No1) | 0.0015753 prot_Q9H2F3 [extracellular] + pmet_HMR_9804_REV [mitochondria] => 3-hydroxypropionyl-CoA [mitochondria] + NADP+ [mitochondria] | several | - | HSD3B7 | -
(reversible) (No2) | 1.5518e-06 prot_Q13268 [extracellular] + pmet_HMR_9804_REV [mitochondria] => 3-hydroxypropionyl-CoA [mitochondria] + NADP+ [mitochondria] | several | - | DHRS2 | -
(reversible) (No3) | 1.5518e-06 prot_Q9BUP3 [extracellular] + pmet_HMR_9804_REV [mitochondria] => 3-hydroxypropionyl-CoA [mitochondria] + NADP+ [mitochondria] | several | - | HTATIP2 | -
(reversible) (No4) | 0.50505 prot_Q8IZV5 [extracellular] + pmet_HMR_9804_REV [mitochondria] => 3-hydroxypropionyl-CoA [mitochondria] + NADP+ [mitochondria] | several | - | RDH10 | -
(reversible) (No5) | 1.5518e-06 prot_Q8N4T8 [extracellular] + pmet_HMR_9804_REV [mitochondria] => 3-hydroxypropionyl-CoA [mitochondria] + NADP+ [mitochondria] | several | - | CBR4 | -
(reversible) (No6) | 1.5518e-06 prot_Q13363 [extracellular] + pmet_HMR_9804_REV [mitochondria] => 3-hydroxypropionyl-CoA [mitochondria] + NADP+ [mitochondria] | several | - | CTBP1 | -
(reversible) (No7) | 1.5518e-06 prot_Q8NBN7 [extracellular] + pmet_HMR_9804_REV [mitochondria] => 3-hydroxypropionyl-CoA [mitochondria] + NADP+ [mitochondria] | several | - | RDH13 | -
(reversible) (No8) | 0.00054825 prot_Q9BUT1 [extracellular] + pmet_HMR_9804_REV [mitochondria] => 3-hydroxypropionyl-CoA [mitochondria] + NADP+ [mitochondria] | several | - | BDH2 | -
(reversible) (No9) | 1.5518e-06 prot_Q7Z5J1 [extracellular] + pmet_HMR_9804_REV [mitochondria] => 3-hydroxypropionyl-CoA [mitochondria] + NADP+ [mitochondria] | several | - | HSD11B1L | -
(reversible) (No10) | 1.5518e-06 prot_Q9NZC7 [extracellular] + pmet_HMR_9804_REV [mitochondria] => 3-hydroxypropionyl-CoA [mitochondria] + NADP+ [mitochondria] | several | - | WWOX | -
(reversible) (No11) | 0.00019425 prot_Q04828 [extracellular] + pmet_HMR_9804_REV [mitochondria] => 3-hydroxypropionyl-CoA [mitochondria] + NADP+ [mitochondria] | several | - | AKR1C1 | -
(reversible) (No12) | 5.7774e-08 prot_P11766 [extracellular] + pmet_HMR_9804_REV [mitochondria] => 3-hydroxypropionyl-CoA [mitochondria] + NADP+ [mitochondria] | several | - | ADH5 | -
(reversible) (No13) | 1.5518e-06 prot_O60218 [extracellular] + pmet_HMR_9804_REV [mitochondria] => 3-hydroxypropionyl-CoA [mitochondria] + NADP+ [mitochondria] | several | - | AKR1B10 | -
(reversible) (No14) | 4.7893e-05 prot_Q8NBQ5 [extracellular] + pmet_HMR_9804_REV [mitochondria] => 3-hydroxypropionyl-CoA [mitochondria] + NADP+ [mitochondria] | several | - | HSD17B11 | -
(reversible) (No15) | 4.7893e-05 prot_Q92506 [extracellular] + pmet_HMR_9804_REV [mitochondria] => 3-hydroxypropionyl-CoA [mitochondria] + NADP+ [mitochondria] | several | - | HSD17B8 | -
(reversible) (No16) | 1.5518e-06 prot_Q9HBH5 [extracellular] + pmet_HMR_9804_REV [mitochondria] => 3-hydroxypropionyl-CoA [mitochondria] + NADP+ [mitochondria] | several | - | RDH14 | -
(No2) | pmet_HMR_9804 [mitochondria] + 1.1067e-06 prot_Q13268 [extracellular] => H+ [mitochondria] + NADPH [mitochondria] + 3-oxopropionyl-CoA [mitochondria] | several | - | DHRS2 | -
(No3) | pmet_HMR_9804 [mitochondria] + 1.1067e-06 prot_Q9BUP3 [extracellular] => H+ [mitochondria] + NADPH [mitochondria] + 3-oxopropionyl-CoA [mitochondria] | several | - | HTATIP2 | -
(No4) | pmet_HMR_9804 [mitochondria] + 0.15432 prot_Q8IZV5 [extracellular] => H+ [mitochondria] + NADPH [mitochondria] + 3-oxopropionyl-CoA [mitochondria] | several | - | RDH10 | -
(No5) | pmet_HMR_9804 [mitochondria] + 1.1067e-06 prot_Q8N4T8 [extracellular] => H+ [mitochondria] + NADPH [mitochondria] + 3-oxopropionyl-CoA [mitochondria] | several | - | CBR4 | -
(No6) | pmet_HMR_9804 [mitochondria] + 1.1067e-06 prot_Q13363 [extracellular] => H+ [mitochondria] + NADPH [mitochondria] + 3-oxopropionyl-CoA [mitochondria] | several | - | CTBP1 | -
(No7) | pmet_HMR_9804 [mitochondria] + 1.1067e-06 prot_Q8NBN7 [extracellular] => H+ [mitochondria] + NADPH [mitochondria] + 3-oxopropionyl-CoA [mitochondria] | several | - | RDH13 | -
(No8) | pmet_HMR_9804 [mitochondria] + 0.00054825 prot_Q9BUT1 [extracellular] => H+ [mitochondria] + NADPH [mitochondria] + 3-oxopropionyl-CoA [mitochondria] | several | - | BDH2 | -
(No9) | pmet_HMR_9804 [mitochondria] + 1.1067e-06 prot_Q7Z5J1 [extracellular] => H+ [mitochondria] + NADPH [mitochondria] + 3-oxopropionyl-CoA [mitochondria] | several | - | HSD11B1L | -
(No10) | pmet_HMR_9804 [mitochondria] + 1.1067e-06 prot_Q9NZC7 [extracellular] => H+ [mitochondria] + NADPH [mitochondria] + 3-oxopropionyl-CoA [mitochondria] | several | - | WWOX | -
(No11) | pmet_HMR_9804 [mitochondria] + 0.00018275 prot_Q04828 [extracellular] => H+ [mitochondria] + NADPH [mitochondria] + 3-oxopropionyl-CoA [mitochondria] | several | - | AKR1C1 | -
(No12) | 9.812e-07 prot_P11766 [extracellular] + pmet_HMR_9804 [mitochondria] => H+ [mitochondria] + NADPH [mitochondria] + 3-oxopropionyl-CoA [mitochondria] | several | - | ADH5 | -
(No13) | 1.1067e-06 prot_O60218 [extracellular] + pmet_HMR_9804 [mitochondria] => H+ [mitochondria] + NADPH [mitochondria] + 3-oxopropionyl-CoA [mitochondria] | several | - | AKR1B10 | -
(No14) | pmet_HMR_9804 [mitochondria] + 4.7893e-05 prot_Q8NBQ5 [extracellular] => H+ [mitochondria] + NADPH [mitochondria] + 3-oxopropionyl-CoA [mitochondria] | several | - | HSD17B11 | -
(No15) | pmet_HMR_9804 [mitochondria] + 4.7893e-05 prot_Q92506 [extracellular] => H+ [mitochondria] + NADPH [mitochondria] + 3-oxopropionyl-CoA [mitochondria] | several | - | HSD17B8 | -
(No16) | pmet_HMR_9804 [mitochondria] + 1.1067e-06 prot_Q9HBH5 [extracellular] => H+ [mitochondria] + NADPH [mitochondria] + 3-oxopropionyl-CoA [mitochondria] | several | - | RDH14 | -

Genes: ACSS2, ACAD10, ACADM, ACADS, ACAD8, ACAD9, ACADSB, ACAD11, BCKDHB, DLD, DBT, BCKDHA, MLYCD, ALDH6A1, DHCR24, HIBCH, HSD3B7, DHRS2, HTATIP2, RDH10, CBR4, CTBP1, RDH13, BDH2, HSD11B1L, WWOX, AKR1C1, ADH5, AKR1B10, HSD17B11, HSD17B8, RDH14, ACAT1